One subsystem of SRR9220134.asm1 (Gibbons-Lab/2021_microbiome_course_data), a genome-scale metabolic model of an organism or community that the file does not name: 8 reactions and 7 genes.
The model file names no subsystems; reactions are grouped by the subsystem or pathway that their identifiers have in BiGG, VMH, KEGG or MetaCyc, so a group may be only a fragment of its pathway.

1. Benzyl alcohol dehydrogenase, EC 1.1.1.1, 1.1.1.21, 1.1.1.90
   Benzyl alcohol + Nicotinamide adenine dinucleotide <=> Benzaldehyde + H+ + Nicotinamide adenine dinucleotide - reduced  (cytosol)
   Genes: k141_135_32

2. Benzaldehyde dehydrogenase, EC 1.2.1.28, 1.2.1.29
   Benzaldehyde + H2O + Nicotinamide adenine dinucleotide <=> Benzoate + 2 H+ + Nicotinamide adenine dinucleotide - reduced  (cytosol)
   Genes: k141_74_4

3. Benzylsuccinate synthase, EC 4.1.99.11
   Fumarate + Toluene <=> Benzylsuccinate  (cytosol)
   Genes: k141_114_15 and k141_114_16

4. Benzylsuccinate CoA-transferase, EC 2.8.3.15
   Benzylsuccinate + Succinyl-CoA <=> Benzylsuccinyl-CoA + Succinate  (cytosol)
   Genes: k141_165_6

5. Benzylsuccinyl-CoA dehydrogenase
   Benzylsuccinyl-CoA + Flavin adenine dinucleotide oxidized <=> Flavin adenine dinucleotide reduced + E-Phenylitaconyl-CoA  (cytosol)

6. Phenylitaconyl-CoA hydratase, EC 4.2.1.-
   H2O + E-Phenylitaconyl-CoA <=> (Hydroxymethylphenyl)succinyl-CoA  (cytosol)
   Genes: k141_14_75

7. 2-[hydroxy(phenyl)methyl]-succinyl-CoA dehydrogenase
   (Hydroxymethylphenyl)succinyl-CoA + Nicotinamide adenine dinucleotide <=> H+ + Nicotinamide adenine dinucleotide - reduced + O-Succinylbenzoyl-CoA  (cytosol)
   Genes: k141_74_121

8. 4-hydroxybenzaldehyde dehydrogenase, EC 1.2.1.28, 1.2.1.64
   4-Hydroxybenzaldehyde + H2O + Nicotinamide adenine dinucleotide <=> 4-Hydroxybenzoate + 2 H+ + Nicotinamide adenine dinucleotide - reduced  (cytosol)
   Genes: k141_74_4

Genes: k141_135_32, k141_74_4, k141_165_6, k141_114_15, k141_114_16, k141_74_121, k141_14_75

Subsystem: Aromatic Compound degradation